Isolated in Homo sapiens
Subsystem of blankName (saracardoso/Metabolic_Models), a genome-scale metabolic model of Homo sapiens. It holds 21 reactions and 474 genes.

1. MAR08643, EC 3.1.1.1, 3.1.1.84, 3.1.1.56
   cocaine + H2O => benzoate + ecgonine-methyl ester + H+  (cytosol)
   Genes: CES5A or CES3 or CES2 or CES1 Closed in the default model.

2. MAR08645, EC 3.1.1.84
   cocaine + H2O => benzoate + ecgonine-methyl ester + H+  (endoplasmic reticulum)
   Genes: CES2

3. MAR09465, EC 3.2.1.10
   H2O + isomaltose => 2 glucose  (extracellular)
   Genes: SI
   Evidence: PMID 17194452

4. MAR09474, EC 2.1.1.6
   hippurate + SAM => H+ + O-methylhippurate + SAH  (cytosol)
   Genes: COMT or LRRC51 or TOMT
   Evidence: PMID 4436409

5. MAR09483, EC 3.4.21.59
   2 H2O + kinetensin => kinetensin 1-3 + kinetensin 4-8 + leucine  (extracellular)
   Genes: TPSD1 or TPSAB1 or TPSB2
   Evidence: PMID 1800960 Closed in the default model.

6. MAR09801, EC 2.7.1.81
   GTP + L-hydroxylysine <=> GDP + 5-Phosphonooxy-L-lysine  (cytosol)
   Genes: HYKK

7. MAR09807, EC 4.2.3.134
   H2O + 5-Phosphonooxy-L-lysine => 2-aminoadipate 6-semialdehyde + H+ + NH3 + Pi  (cytosol)
   Genes: PHYKPL

8. MAR09556, EC 3.2.1.23
   H2O + lactose-6-phosphate => lactose + Pi  (extracellular)
   Genes: LCT and GLB1L and GLB1 and TMPPE
   Evidence: PMID 3109378

9. MAR09561
   H2O + retinyl palmitate => H+ + palmitate + retinol  (extracellular)
   Genes: CLPS
   Evidence: PMID 10769148, 8017323

10. MAR09571, EC 2.3.2.2
   gamma-glutamyl-beta-cyanoalanine + H2O => glutamate + H+ + L-3-cyanoalanine  (extracellular)
   Genes: GGT5 or GGT1 or GGTLC2 or GGT7 or GGT2P or GGT6 or GGTLC3
   Evidence: PMID 1968061 Closed in the default model.

11. MAR09572, EC 2.3.2.2
   glutamate + 2 H+ + L-3-cyanoalanine => CO2 + gamma-glutamyl-3-aminopropiononitrile + H2O  (extracellular)
   Genes: GGT5 or GGT1 or GGTLC2 or GGT7 or GGT2P or GGT6 or GGTLC3
   Evidence: PMID 1968061 Closed in the default model.

12. Formation of Alanylalanine, EC 6.3.2.4
   ATP + 2 D-alanine => ADP + H+ + Pi + D-alanyl-D-alanine  (cytosol) Closed in the default model.

13. Hydrolysis of Alanylalanine
   H2O + D-alanyl-D-alanine => 2 alanine  (cytosol)
   Genes: CNDP2 or CNDP1
   Evidence: PMID 6993048, 4652039, 4919261, 20178671, 12473676 Closed in the default model.

14. MAR09488, EC 2.7.11.19
   2 [phosphorylase B] + 4 ATP => [phosphorylase A] + 4 ADP  (cytosol)
   Genes: (PHKA1 and PHKB and PHKG1) or PHKA2 or CALM2 or PHKG2 or CALM3 or CALM1

15. MAR09489, EC 3.1.3.17
   [phosphorylase A] + 4 H2O => 2 [phosphorylase B] + 4 H+ + 4 Pi  (cytosol)

16. MAR09493, EC 2.7.11.18
   MAM00190c + ATP => [myosin light chain]-phosphate + ADP  (cytosol)
   Genes: MYLK or MYLK2 or OBSL1 or MYLK3 or MYLK4 Closed in the default model.

17. MAR09494, EC 3.1.3.53
   [myosin light chain]-phosphate + H2O => MAM00190c + H+ + Pi  (cytosol) Closed in the default model.

18. MAR09516, EC 3.1.3.43
   [pyruvate dehydrogenase (acetyl transferring)]-phosphate + H2O => [pyruvate dehydrogenase (acetyl transferring)] + Pi  (cytosol)
   Genes: PDP1 or PDP2

19. MAR09517, EC 2.7.11.2
   [pyruvate dehydrogenase (acetyl transferring)] + ATP => [pyruvate dehydrogenase (acetyl transferring)]-phosphate + ADP + H+  (cytosol)
   Genes: PDK4 or PDK2 or PDK3 or PDK1

20. MAR09577, EC 2.7.11.1, 2.7.11.8, 2.7.11.9, 2.7.11.10, 2.7.11.11, 2.7.11.12, 2.7.11.13, 2.7.11.17, 2.7.11.21, 2.7.11.22, 2.7.11.24, 2.7.11.25, 2.7.11.30, 2.7.12.1, 2.7.12.2
   [protein] + ATP => ADP + phosphoprotein  (cytosol)
   Genes: (TGFBR1 and TGFBR2) or (IKBKB and CHUK) or (TRPM7 and TRPM6) or (CSNK2A2 and CSNK2A1) or (CDK8 and CDK19) or (RAF1 and BRAF) or CAMKK1 or PRKAR2B or MAP3K14 or MAP3K9 or CDKL3 or MARK4 or CDKL5 or CAMK1G or CDK11A or DYRK4 or MAP4K3 or MAP4K5 or CLK1 or PRKCH or VRK2 or MAP2K3 or DAPK2 or TRIO or MAPK9 or EIF2AK2 or CDK14 or CAMK2B or RIOK2 or CDK17 or WNK1 or HIPK2 or PKN2 or MAP2K4 or SLK or PRKCQ or CDK13 or PRKCZ or ROCK1 or MAST4 or MAPK6 or TESK2 or CSNK2A2 or CAMK2A or MAP4K4 or RPS6KA2 or MYO3B or PRKACA or RPS6KA6 or SPEG or MARK2 or STK10 or MAP3K13 or NUAK1 or MARK3 or MAP2K7 or PAK3 or ARAF or MKNK1 or MOK or STK17B or ULK2 or MAP3K4 or MAST2 or EIF2AK1 or NLK or AURKA or MAPKAPK5 or IRAK3 or MAP3K20 or MAP3K1 or MYO3A or SRPK1 or CDC7 or MAST3 or MKNK2 or MAPK1 or CDKL1 or VRK1 or RPS6KA5 or SGK2 or STK4 or CSNK2A1 or PAK5 or RIOK3 or PIM2 or CDK16 or STK24 or MAPK3 or SGK3 or RIPK2 or STK3 or MAP4K1 or DMPK or VRK3 or AURKC or DYRK1B or AKT2 or PRKD2 or MAST1 or CDK6 or PRKAG2 or LIMK1 or TESK1 or MAPK8 or BMPR1A or MAP3K8 or RPS6KB1 or PRKAR1A or MAP2K6 or MAPK10 or HIPK3 or CAMKK2 or MAK or MAPK14 or STK38 or CILK1 or PRP4K or TTK or CERT1 or CLK4 or CSNK1A1 or PRKAR2A or NEK11 or MAPKAPK3 or ACVR2B or NEK4 or ACVR1 or STK16 or PASK or STK25 or PRKD3 or AAK1 or MARK1 or AKT3 or CDK18 or NEK2 or RPS6KA1 or STK11 or SGK1 or NEK6 or NEK9 or MASTL or ACVR2A or CIT or PKN1 or CDK2 or ACVR1C or RIOK1 or GTF2F1 or STK35 or WNK4 or PRKCG or MAP2K2 or DYRK2 or PKMYT1 or EIF2AK4 or RIPK3 or PRKCSH or STK33 or PAK4 or MAP3K10 or PNCK or LATS1 or PRKAB2 or PRKAA1 or DSTYK or DCLK1 or CSNK1G2 or CDK7 or IRAK2 or CAMK1 or ROCK2 or ERN2 or STK26 or TAOK3 or SRPK2 or MAP3K7 or AMHR2 or CDK4 or ACVR1B or NEK3 or RPS6KC1 or CDK9 or PIM1 or RIPK1 or NEK1 or MAP2K5 or PAK6 or CDK15 or PRKG2 or BMPR1B or BMP2K or CDKL2 or ACVRL1 or MAP3K12 or TSSK4 or ULK3 or PDPK1 or MINK1 or CSNK1D or MAPK4 or HUNK or AKT1 or PLK4 or MAP3K6 or PRKACB or DYRK3 or MAP3K21 or CDC42BPA or CAMK2D or PLK2 or MYLK4 or TLK2 or CASK or TAF1 or PSKH2 or CAMK2G or PAK1 or ATM or CHEK1 or TAOK2 or LATS2 or CSNK1G3 or NEK7 or UHMK1 or CAMK4 or STK32B or PRKCA or LRRK1 or TNIK or TTN or CDK20 or MAPK13 or BUB1B or SMG1 or DYRK1A or PINK1 or PSKH1 or KALRN or PKN3 or BRSK1 or TAOK1 or SIK3 or NEK8 or RPS6KA4 or PRKAA2 or TSSK3 or MAPKAPK2 or HIPK1 or STK36 or NUAK2 or PRKCI or SNRK or PRKCD or STK17A or CDK5 or FASTK or PRKACG or WNK2 or MELK or STK32C or ILK or WEE1 or MAPK7 or PRKCB or PLK1 or CDK12 or DAPK3 or ULK4 or MAP4K2 or PBK or MLKL or MAP2K1 or CSNK1G1 or STK32A or BUB1 or MAP3K2 or SIK2 or CDK1 or DCLK2 or PRKCE or CDC42BPG or EIF2AK3 or TP53RK or MOS or OXSR1 or MAP3K11 or PLK3 or BRSK2 or ATR or RPS6KB2 or CLK2 or ULK1 or RPS6KA3 or TSSK6 or ERN1 or GAK or AURKB or CLK3 or CSNK1A1L or PAK2 or MAP3K15 or MAPK15 or LMTK1 or LIMK2 or CAMK1D or RIPK4 or TBK1 or CHEK2 or PRKX or IRAK1 or PRKD1 or SRPK3 or CDK10 or MAPK11 or PRKG1 or BCR or MAPK12 or PRKAR1B or SBK1 or LRRK2 or STK31 or PIK3R4 or WNK3 or DAPK1 or NEK5 or MAP3K5 or IRAK4 or PIM3 or TLK1 or STK39 or CDC42BPB or MAP3K3 or BMPR2 or WHR1 or CSNK2B or CDKL4 or TSSK2 or STK38L or TSSK1B or CSNK1E or WEE2 or CDK11B or CDK3 or PRKDC or IKBKE Closed in the default model.

21. MAR09578, EC 3.1.3.16
   H2O + phosphoprotein => [protein] + H+ + Pi  (cytosol)
   Genes: (PPP3CA and PPP3R1) or (PPP2R1A and PPP2CA) or (PPP2CB and PPP2R1A and PPP2R2A) or PPP5C or PHLPP2 or CTDP1 or PPP2R3A or PPP2R2C or DUSP13B or DUSP12 or PHLPP1 or SSH1 or PPEF1 or PPM1F or CDKN3 or PPM1A or PPP3CB or DUSP3 or PTPMT1 or DUSP16 or EPM2A or DUSP22 or PPM1G or PPP6C or PPP1R3C or DUSP1 or DUSP4 or PPP3CC or RPAP2 or STYXL1 or DUSP9 or PPP1R1B or ILKAP or DUSP26 or PPP1R1A or PPP2R1B or PPM1B or DUSP5 or DUSP6 or SSH2 or DUSP10 or DUSP11 or CTDSP1 or CTDSPL or DUSP15 or PPP4C or PPP1R3A or PPEF2 or PPP2R2B or DUSP2 or DUSP23 or SSU72 or DUSP19 or PPM1K or DUSP7 or PPM1M or UBLCP1 or DUSP18 or PPP2R3B or PPM1D or PPP1CA or SSH3 or PPM1E or CTDSP2 or PPP1R2 or DUSP8 or PPP1CC or PPP3R2 or DUSP28 or DUSP29 or DUSP21 or STYXL2 or PPP1CB or PGAM5 or DUSP14 Closed in the default model.